L-lysine biosynthesis IV in Acidaminococcus intestini
Subsystem of Generated by homology with MetaCyc database (JunGeng/Microbiota-D3), a genome-scale metabolic model of Acidaminococcus intestini. It holds 3 reactions and 3 genes.

1. homoisocitrate hydro-lyase;cis-homoaconitate hydratase, EC 4.2.1.36
   (1R,2S)-homoisocitrate <-> cis-homoaconitate + H2O  (system)
   Genes: NQ562_RS06015 [WP_014128438.1]
   Rhea 15488; KEGG R04371

2. threo-isohomocitrate dehydrogenase;homo-isocitrate dehydrogenase;homoisocitrate dehydrogenase, EC 1.1.1.87, 1.1.1.286
   (1R,2S)-homoisocitrate + NAD+ -> 2-oxoadipate + CO2 + NADH  (system)
   Genes: WP_014128488.1
   Rhea 11901; KEGG R01934

3. 2-aminoadipatee:2-oxoglutarate aminotransferase;2-aminoadipate-2-oxoglutarate aminotransferase;L-2-aminoadipate aminotransferase;alpha-aminoadipate aminotransferase, EC 2.6.1.39
   2-oxoglutarate + L-2-aminoadipate <-> 2-oxoadipate + L-glutamate  (system)
   Genes: NQ562_RS09050 [WP_009014919.1]
   Rhea 12604; KEGG R01939